One subsystem of 40041.89 (emmamglass/PATHGENN), a genome-scale metabolic model of Streptococcus equi subsp. zooepidemicus: 79 reactions and 61 genes.
The model file names no subsystems; reactions are grouped by the subsystem or pathway that their identifiers have in BiGG, VMH, KEGG or MetaCyc, so a group may be only a fragment of its pathway.
The model names genes by KEGG entries, such as rpe:RPE_1761. These are probably homologs, not this organism's own genes.

- APS + PPi → Sulfate + ATP in the cytosol. Sulfate Adenylyltransferase (EC 2.7.7.4), encoded by rpe:RPE_1761 or bvl:BF3285c1_0489 or dvn:HQ394_03370 or fer:FNB15_04195 or gur:Gura_3828.
- ATP + APS ⇌ 3-phosphoadenylylsulfate + ADP + H+ in the cytosol. Adenylylsulfate Kinase (EC 2.7.1.25), encoded by rpe:RPE_1761 or bvl:BF3285c1_0489 or dvn:HQ394_03370 or fer:FNB15_04195 or gur:Gura_3828.
- Guanine + deoxyribose-1-phosphate → Deoxyguanosine + Phosphate in the cytosol. Deoxyguanosine:orthophosphate ribosyltransferase (EC 2.4.2.1, 2.4.2.4), encoded by seq:SZO_08090.
- HYXN + deoxyribose-1-phosphate → Deoxyinosine + Phosphate in the cytosol. Deoxyinosine:orthophosphate ribosyltransferase (EC 2.4.2.1, 2.4.2.4), encoded by seq:SZO_08090.
- H2O + H+ + Deoxyadenosine ⇌ NH3 + Deoxyinosine in the cytosol. Deoxyadenosine Aminohydrolase (EC 3.5.4.4), encoded by sezo:SeseC_01016.
- GDP + trdrd ⇌ dGDP + H2O + trdox in the cytosol. 2'-Deoxyguanosine 5'-diphosphate:oxidized-thioredoxin (EC 1.17.4.1), encoded by jpo:G7058_09485 or abi:Aboo_1160 or sezo:SeseC_01029 or seq:SZO_14700 or sezo:SeseC_01030 or sez:Sez_0524.
- ATP + H+ + dGMP ⇌ ADP + dGDP in the cytosol. Dgmp Phosphotransferase (EC 2.7.4.12, 2.7.4.8), encoded by sez:Sez_1562.
- ATP + dGDP ⇌ ADP + dGTP in the cytosol. Dgdp Phosphotransferase (EC 2.7.4.6), encoded by sez:Sez_1070.
- H2O + dGTP → PPi + 2 H+ + dGMP in the cytosol. 2'-Deoxyguanosine 5'-triphosphate diphosphohydrolase (EC 3.6.1.-, 3.6.1.19), encoded by ntr:B0W44_04475 or sezo:SeseC_02199.
- dGMP + H2O → Phosphate + Deoxyguanosine in the cytosol. 2'-Deoxyguanosine 5'-monophosphate phosphohydrolase (EC 3.1.3.5), encoded by seq:SZO_08800 or paee:R70331_06225 or sequ:Q426_05275 or bcir:C2I06_22655.
- GTP + trdrd ⇌ H2O + dGTP + trdox in the cytosol. 2'-Deoxyguanosine 5'-Triphosphate:Oxydized-Thioredoxin 2'-Oxidoreductase (EC 1.17.4.2), encoded by cfm:BJL90_04050.
- Phosphoenolpyruvate + H+ + dGDP ⇌ Pyruvate + dGTP in the cytosol. dATP:pyruvate O2-phosphotransferase (EC 2.7.1.40), encoded by sez:Sez_0882.
- GDP + Phosphoenolpyruvate + H+ ⇌ Pyruvate + GTP in the cytosol. GTP:pyruvate 2-O-phosphotransferase (EC 2.7.1.40), encoded by sez:Sez_0882.
- Phosphoenolpyruvate + H+ + dADP ⇌ Pyruvate + dATP in the cytosol. dATP:pyruvate 2-O-phosphotransferase (EC 2.7.1.40), encoded by sez:Sez_0882.
- ATP + trdrd ⇌ H2O + dATP + trdox in the cytosol. 2'-Deoxyadenosine 5'-Triphosphate:Oxydized-Thioredoxin 2'-Oxidoreductase (EC 1.17.4.2), encoded by cfm:BJL90_04050.
- ATP + dADP ⇌ ADP + dATP in the cytosol. Dadp Phosphotransferase (EC 2.7.4.6), encoded by sez:Sez_1070.
- ADP + trdrd ⇌ dADP + H2O + trdox in the cytosol. 2'-Deoxyadenosine 5'-diphosphate:oxidized-thioredoxin (EC 1.17.4.1), encoded by jpo:G7058_09485 or abi:Aboo_1160 or sezo:SeseC_01029 or seq:SZO_14700 or sezo:SeseC_01030 or sez:Sez_0524.
- ATP + H+ + dAMP ⇌ ADP + dADP in the cytosol. Atp:Damp Phosphotransferase (EC 2.7.4.11, 2.7.4.3), encoded by seq:SZO_00710.
- PRPP + XAN → XMP + PPi + H+ in the cytosol. Xmp:Pyrophosphate Phosphoribosyltransferase (EC 2.4.2.22, 2.4.2.8), encoded by sez:Sez_1035 or sez:Sez_0013 or pchi:PC41400_10305.
- IMP + H2O + NAD ⇌ NADH + H+ + XMP in the cytosol. IMP dehydrogenase (EC 1.1.1.205), encoded by seu:SEQ_2230.
- H2O + XMP → Phosphate + Xanthosine in the cytosol. Xanthosine 5'-Phosphate Phosphohydrolase (EC 3.1.3.5), encoded by seq:SZO_08800 or paee:R70331_06225 or sequ:Q426_05275 or bcir:C2I06_22655.
- ATP + NH3 + XMP → PPi + AMP + 3 H+ + GMP in the cytosol. Gmp Synthetase (EC 6.3.4.1, 6.3.5.2), encoded by seq:SZO_09540.
- H2O + GMP ⇌ Phosphate + Guanosine in the cytosol. 5'-AMP nucleotidase (EC 3.1.3.5), encoded by seq:SZO_08800 or paee:R70331_06225 or sequ:Q426_05275 or bcir:C2I06_22655.
- ATP + H+ + GMP ⇌ ADP + GDP in the cytosol. Guanylate Kinase (EC 2.7.4.8), encoded by sez:Sez_1562.
- NADPH + 2 H+ + GMP → NADP + NH3 + IMP in the cytosol. Inosine-5'-Phosphate:Nadp+ Oxidoreductase (Aminating) (EC 1.6.6.8, 1.7.1.7), encoded by seu:SEQ_1153.
- H2O + IMP ⇌ Phosphate + Inosine in the cytosol. 5'-AMP nucleotidase (EC 3.1.3.5, 3.1.3.99), encoded by seq:SZO_08800 or paee:R70331_06225 or sequ:Q426_05275 or bcir:C2I06_22655.
- H2O + H+ + Adenosine ⇌ NH3 + Inosine in the cytosol. Adenosine Deaminase (EC 3.5.4.4), encoded by sezo:SeseC_01016.
- GTP + L-Aspartate + IMP → Phosphate + GDP + 2 H+ + Adenylosuccinate in the cytosol. ADENYLOSUCCINATE-SYNTHASE-RXN (EC 6.3.4.4), encoded by seu:SEQ_2113.
- Adenylosuccinate ⇌ AMP + Fumarate in the cytosol. 6-N-(1,2-dicarboxyethyl)AMP AMP-lyase (EC 4.3.2.2), encoded by sequ:Q426_09150.
- SAICAR ⇌ Fumarate + AICAR in the cytosol. 6-N-(1,2-Dicarboxyethyl)Amp Amp-Lyase (EC 4.3.2.2), encoded by sequ:Q426_09150.
- 10-Formyltetrahydrofolate + AICAR ⇌ FAICAR + Tetrahydrofolate in the cytosol. 10-Formyltetrahydrofolate:5'-phosphoribosyl-5-amino-4- (EC 2.1.2.3), encoded by seu:SEQ_0030.
- 10-Formyltetrahydrofolate + GAR ⇌ H+ + Tetrahydrofolate + N-Formyl-GAR in the cytosol. Phosphoribosylglycinamide Formyltransferase (EC 2.1.2.2), encoded by sezo:SeseC_00033.
- H2O + ATP + L-Glutamine + N-Formyl-GAR → ADP + Phosphate + L-Glutamate + H+ + 5'-Phosphoribosylformylglycinamidine in the cytosol. Phosphoribosylformylglycinamidine Synthase (EC 6.3.5.3), encoded by seq:SZO_00260.
- 5'-Phosphoribosylformylglycinamidine + ATP ⇌ AIR + ADP + Phosphate + H+ in the cytosol. Phosphoribosylformylglycinamidine Cyclo-Ligase (EC 6.3.3.1), encoded by erm:EYR00_11420 or seu:SEQ_0028 or clt:CM240_2724.
- ATP + H2CO3 + AIR → 5-phosphoribosyl-5-carboxyaminoimidazole + ADP + Phosphate + 2 H+ in the cytosol. 5-Amino-1-(5-Phospho-D-Ribosyl)Imidazole:Carbon-Dioxide Ligase (Adp-Forming) (EC 6.3.4.18), encoded by seq:SZO_00340.
- FAICAR → H2O + IMP in the cytosol. IMP 1,2-hydrolase (decyclizing) (EC 2.1.2.3, 3.5.4.10), encoded by seu:SEQ_0030.
- H2O + ATP + L-Glutamine + XMP → PPi + AMP + L-Glutamate + 3 H+ + GMP in the cytosol. GMP synthase (EC 6.3.5.2), encoded by seq:SZO_09540.
- PRPP + Guanine → GMP + PPi + H+ in the cytosol. Diphosphate 5-Phospho-Alpha-D-Ribosyltransferase (EC 2.4.2.22, 2.4.2.7, 2.4.2.8), encoded by sez:Sez_1035 or sez:Sez_1244 or sez:Sez_0013 or pchi:PC41400_10305 or syf:Synpcc7942_2454.
- ADPribose + H2O → ribose-5-phosphate + AMP + 2 H+ in the cytosol. Adp-Ribose Pyrophosphatase (EC 3.6.1.-, 3.6.1.13, 3.6.1.21), encoded by sez:Sez_1473 or tbe:Trebr_2125.
- ATP → cAMP + PPi + H+ in the cytosol. Adenylate Cyclase, Nucleus (EC 4.6.1.1), encoded by bof:FQV39_14950 or lfs:HFV01_24045 or aba:Acid345_2395 or magq:MGMAQ_1182 or ter:Tery_3412.
- GTP → cGMP + PPi + H+ in the cytosol. Guanylate Cyclase, Nucleus (EC 4.6.1.1, 4.6.1.2), encoded by bof:FQV39_14950 or lfs:HFV01_24045 or aba:Acid345_2395 or magq:MGMAQ_1182 or ter:Tery_3412.
- H2O + AMP → Phosphate + Adenosine in the cytosol. 5'-Nucleotidase (EC 3.1.3.5), encoded by seq:SZO_08800 or paee:R70331_06225 or sequ:Q426_05275 or bcir:C2I06_22655.
- Adenosine + Phosphate ⇌ Adenine + Ribose 1-phosphate in the cytosol. Purine Nucleoside Phosphorylase (EC 2.4.2.1), encoded by seq:SZO_08090.
- Adenine + deoxyribose-1-phosphate → Deoxyadenosine + Phosphate in the cytosol. Deoxyadenosine:orthophosphate ribosyltransferase (EC 2.4.2.1), encoded by seq:SZO_08090.
- ATP + Deoxyadenosine ⇌ ADP + H+ + dAMP in the cytosol. ATP:deoxyadenosine 5'-phosphotransferase (EC 2.7.1.76), encoded by ldb:Ldb2196.
- dAMP + H2O → Phosphate + Deoxyadenosine in the cytosol. 2'-Deoxyadenosine 5'-monophosphate phosphohydrolase (EC 3.1.3.5), encoded by seq:SZO_08800 or paee:R70331_06225 or sequ:Q426_05275 or bcir:C2I06_22655.
- PRPP + Adenine → PPi + AMP + H+ in the cytosol. ADENPRIBOSYLTRAN-RXN (EC 2.4.2.7, 2.4.2.8), encoded by sez:Sez_1244 or sez:Sez_0013 or syf:Synpcc7942_2454.
- HYXN + Ribose 1-phosphate → Inosine + Phosphate in the cytosol. Inosine:Phosphate Alpha-D-Ribosyltransferase (EC 2.4.2.1, 2.4.2.15), encoded by seq:SZO_08090.
- XAN + Ribose 1-phosphate → Xanthosine + Phosphate in the cytosol. Xanthosine:Orthophosphate Ribosyltransferase (EC 2.4.2.-, 2.4.2.1), encoded by seq:SZO_08090.
- Guanine + Ribose 1-phosphate → Guanosine + Phosphate in the cytosol. Purine Nucleoside Phosphorylase (EC 2.4.2.1, 2.4.2.15), encoded by seq:SZO_08090.
- XppppX + H2O → XTP + H+ + XMP in the cytosol. P1,P4-Bis(5'-nucleosyl)-tetraphosphate nucleotidohydrolase (EC 3.6.1.17), encoded by abi:Aboo_0905.
- XTP + H2O → PPi + 2 H+ + XMP in the cytosol. XTP pyrophosphohydrolase (EC 3.6.1.-, 3.6.1.19, 3.6.1.66), encoded by ntr:B0W44_04475 or sezo:SeseC_02199.
- GppppG + H2O → GTP + H+ + GMP in the cytosol. Bis(5'-Nucleosyl)-Tetraphosphatase (Asymmetrical) (EC 3.6.1.17), encoded by abi:Aboo_0905.
- H2O + GTP → PPi + 2 H+ + GMP in the cytosol. GTP diphosphohydrolase (diphosphate-forming) (EC 3.6.1.19, 3.6.1.8), encoded by ntr:B0W44_04475 or sezo:SeseC_02199.
- ATP + AMP + H+ ⇌ 2 ADP in the cytosol. Adenylokinase (EC 2.7.4.3), encoded by seq:SZO_00710.
- H2O + ATP → ADP + Phosphate + H+ in the cytosol. 3.6.4.9-RXN (EC 3.6.1.15, 3.6.1.3, 3.6.1.5), encoded by seq:SZO_15340 or saf:SULAZ_1426.
- 5-Amino-4-imidazolecarboxyamide + PRPP → AICAR + PPi + H+ in the cytosol. 1-(5'-Phosphoribosyl)-5-Amino-4-Imidazolecarboxamide:Pyrophosphate Phosphoribosyltransferase (EC 2.4.2.7), encoded by sez:Sez_1244 or syf:Synpcc7942_2454.
- ATP + GTP ⇌ Guanosine 5'-triphosphate,3'-diphosphate + AMP + 2 H+ in the cytosol. Gtp Diphosphokinase (EC 2.7.6.5), encoded by seq:SZO_09210 or sez:Sez_1777.
- H2O + Guanosine 5'-triphosphate,3'-diphosphate → Guanosine 3',5'-bis(diphosphate) + Phosphate + H+ in the cytosol. Guanosine-5'-Triphosphate,3'-Diphosphate Pyrophosphatase (EC 3.6.1.11, 3.6.1.40), encoded by tav:G4V39_10830.
- H2O + Guanosine 3',5'-bis(diphosphate) → PPi + GDP in the cytosol. Guanosine-3',5'-bis(diphosphate) 3'-pyrophosphohydrolase (EC 3.1.7.2), encoded by sez:Sez_1777.
- PRPP + HYXN → PPi + H+ + IMP in the cytosol. Hypoxanthine Phosphoribosyltransferase (EC 2.4.2.8), encoded by sez:Sez_0013.
- ADP + 2 H+ + Carbamoylphosphate → ATP + CO2 + NH3 in the cytosol. ATP:carbamate phosphotransferase (EC 2.7.2.2), encoded by sez:Sez_0573.
- 5'-Phosphoribosyl-4-carboxy-5-aminoimidazole + ATP + L-Aspartate → ADP + Phosphate + 2 H+ + SAICAR in the cytosol. Phosphoribosylaminoimidazole-Succinocarboxamide Synthetase (EC 6.3.2.6), encoded by sez:Sez_0023.
- ATP + APS → Sulfate + H+ + AppppA in the cytosol. APS:ATP adenylyltransferase (EC 2.7.7.53), encoded by mmal:CKJ54_13250.
- AppppA + H2O ⇌ ATP + AMP + H+ in the cytosol. P1,P4-Bis(5'-Adenosyl)-Tetraphosphate Adenylohydrolase (EC 3.6.1.17, 3.6.1.61), encoded by abi:Aboo_0905.
- ATP + ADP → Phosphate + H+ + AppppA in the cytosol. ADP:ATP adenylyltransferase (EC 2.7.7.53), encoded by mmal:CKJ54_13250.
- H2O + L-Glutamine + PRPP → PPi + L-Glutamate + H+ + 5-Phosphoribosylamine in the cytosol. Glutamine Ribosylpyrophosphate 5-Phosphate Amidotransferase (EC 2.4.2.14), encoded by seq:SZO_00270.
- 5-Phosphoribosylamine + ATP + Glycine → ADP + Phosphate + H+ + GAR in the cytosol. Phosphoribosylglycinamide Synthetase (EC 6.3.4.13), encoded by sequ:Q426_09175.
- ATP + IDP ⇌ ADP + ITP in the cytosol. ATP:IDP phosphotransferase (EC 2.7.4.6), encoded by sez:Sez_1070.
- H2O + ITP → PPi + 2 H+ + IMP in the cytosol. Inosine 5'-triphosphate pyrophosphohydrolase (EC 3.6.1.-, 3.6.1.19, 3.6.1.8), encoded by ntr:B0W44_04475 or sezo:SeseC_02199.
- →. ATP:ADP phosphatransferase, encoded by sez:Sez_1070. Closed in the default model.
- ATP + GDP ⇌ ADP + GTP in the cytosol. Gdp Phosphotransferase (EC 2.7.4.6), encoded by sez:Sez_1070.
- dIDP + ATP ⇌ dITP + ADP in the cytosol. Atp:Didp Phosphotransferase (EC 2.7.4.6), encoded by sez:Sez_1070.
- dITP + H2O → dIMP + PPi + 2 H+ in the cytosol. 2'-Deoxyinosine-5'-triphosphate pyrophosphohydrolase (EC 3.6.1.-, 3.6.1.19), encoded by ntr:B0W44_04475 or sezo:SeseC_02199.
- 2',3'-Cyclic GMP + H2O ⇌ Gp + H+ in the cytosol. 2',3'-Cyclic GMP 3'-nucleotidohydrolase (EC 3.1.4.16), encoded by bcir:C2I06_22655.
- H2O + Gp → Phosphate + Guanosine in the cytosol. 3'-nucleotidase (GMP) (EC 3.1.3.6), encoded by bcir:C2I06_22655.
- 2',3'-Cyclic AMP + H2O ⇌ 3'-AMP + H+ in the cytosol. 2',3'-Cyclic AMP 3'-nucleotidohydrolase (EC 3.1.4.16), encoded by bcir:C2I06_22655.
- H2O + 3'-AMP → Phosphate + Adenosine in the cytosol. 3'-Adenosine monophosphate phosphohydrolase (EC 3.1.3.6), encoded by bcir:C2I06_22655.
- 5'-Phosphoribosyl-4-carboxy-5-aminoimidazole → H+ + 5-phosphoribosyl-5-carboxyaminoimidazole in the cytosol. 5-carboxyamino-1-(5-phospho-D-ribosyl)imidazole carboxymutase (EC 5.4.99.18), encoded by seu:SEQ_0033.

Subsystem: Purine metabolism